SRR9274945.asm1 (Gibbons-Lab/2021_microbiome_course_data): Anaplerotic Reactions
Organism: an organism or community that the file does not name
4 reactions and 4 genes.
The model file names no subsystems; reactions are grouped by the subsystem or pathway that their identifiers have in BiGG, VMH, KEGG or MetaCyc, so a group may be only a fragment of its pathway.

1. Malic enzyme (NADP), EC 1.1.1.40
   L-Malate + NADP+ -> CO2 + NADPH + Pyruvate  (cytosol)
   Genes: k141_13_195

2. Inorganic diphosphatase, EC 3.6.1.1
   H2O + Diphosphate -> H+ + 2 Phosphate  (cytosol)
   Genes: k141_16_7 or k141_23_59

3. Inorganic triphosphatase, EC 3.6.1.25
   H2O + Inorganic triphosphate -> H+ + Phosphate + Diphosphate  (cytosol)
   Genes: k141_16_7

4. Phosphoenolpyruvate carboxylase, EC 4.1.1.31
   CO2 + H2O + Phosphoenolpyruvate -> H+ + Oxaloacetate + Phosphate  (cytosol)
   Genes: k141_10_33